Steroid degradation in Synechococcus sp. (strain JA-3-3Ab)
Subsystem of Path2Models BMID000000140796, a genome-scale metabolic model of Synechococcus sp. (strain JA-3-3Ab). It holds 10 reactions and 1 gene.
The model assigns no subsystems; reactions are grouped by the KEGG pathway of their KEGG reaction, so a group may be only a fragment of its pathway. Arrows are two-way because the pipeline did not curate directions.

1. 3-Oxo-5alpha-steroid:(acceptor) delta4-oxidoreductase, EC 1.3.99.5
   5alpha-androstane-3,17-dione + an oxidized electron acceptor <-> androstenedione + AH2  (intracellular)
   KEGG R01834

2. androstenedione:acceptor Delta1-oxidoreductase, EC 1.3.99.4
   androstenedione + an oxidized electron acceptor <-> AH2 + androsta-1,4-diene-3,17-dione  (intracellular)
   KEGG R09884

3. androsta-1,4-diene-3,17-dione,NADH:oxygen oxidoreductase (9alpha-hydroxylating), EC 1.14.13.142
   H2O + 9alpha-hydroxyandrosta-1,4-diene-3,17-dione + NAD(+) <-> H(+) + NADH(2-) + androsta-1,4-diene-3,17-dione + dioxygen  (intracellular)
   KEGG R09860

4. cholest-4-en-3-one,NADH:oxygen oxidoreductase (26-hydroxylating), EC 1.14.13.141
   H2O + 3-oxocholest-4-en-26-ol + NAD(+) <-> H(+) + NADH(2-) + dioxygen + cholest-4-en-3-one  (intracellular)
   KEGG R09859

5. dehydroepiandrosterone:NAD+ oxidoreductase, EC 1.1.1.145, 1.1.1.51
   H(+) + NADH(2-) + 5-androstene-3,17-dione <-> dehydroepiandrosterone + NAD(+)  (intracellular)
   Genes: MetaCyc_GHFX_1133_MONOMER
   KEGG R09957

6. 3,4-Dihydroxy-9,10-secoandrosta-1,3,5(10)-triene-9,17-dione:oxygen 4,5-oxidoreductase (decyclizing), EC 1.13.11.25
   H(+) + 3-Hydroxy-5,9,17-trioxo-4,5:9,10-disecoandrosta-1(10),2-dien-4-oate <-> 3,4-dihydroxy-9,10-secoandrosta-1,3,5(10)-triene-9,17-dione + dioxygen  (intracellular)
   KEGG R04597

7. 3-hydroxy-9,10-secoandrosta-1,3,5(10)-triene-9,17-dione,FMNH2:oxygen oxidoreductase, EC 1.14.14.12
   H(+) + H2O + 3,4-dihydroxy-9,10-secoandrosta-1,3,5(10)-triene-9,17-dione + flavin mononucleotide <-> FMNH2 + dioxygen + 3-hydroxy-9,10-secoandrosta-1,3,5(10)-triene-9,17-dione  (intracellular)
   KEGG R09819

8. R09885
   3-hydroxy-9,10-secoandrosta-1,3,5(10)-triene-9,17-dione <-> 9alpha-hydroxyandrosta-1,4-diene-3,17-dione  (intracellular)
   KEGG R09885

9. Testosterone:NADP+ 17-oxidoreductase, EC 1.1.1.239, 1.1.1.51, 1.1.1.62, 1.1.1.63, 1.1.1.64
   H(+) + androstenedione + NADPH <-> testosterone + NADP(+)  (intracellular)
   Genes: MetaCyc_GHFX_1133_MONOMER
   KEGG R01838

10. 4,5:9,10-diseco-3-hydroxy-5,9,17-trioxoandrosta-1(10),2-diene-4-oate hydrolase ( (2Z,4Z)-2-hydroxyhexa-2,4-dienoate-forming), EC 3.7.1.17
   H2O + 3-Hydroxy-5,9,17-trioxo-4,5:9,10-disecoandrosta-1(10),2-dien-4-oate <-> H(+) + 2-Hydroxy-cis-hex-2,4-dienoate + 9,17-dioxo-1,2,3,4,10,19-hexanorandrostan-5-oate  (intracellular)
   KEGG R09883